Pathway: Phosphotransferase system (PTS) - Pseudomonas putida BIRD-1
KEGG pathway ppb02060
Organism: Pseudomonas putida BIRD-1 (Prokaryotes > Bacteria > other Gammaproteobacteria > Pseudomonas)
Genes are placed on KEGG's reference pathway by orthology. The organism may not use every step.
Class: Environmental Information Processing > Membrane transport

[Interactions and regulation (reference wiring, genes placed by orthology)]
  fruB activates PPUBIRD1_0840 [fruA] by phosphorylation.
  fruK is linked to beta-D-Fructose 1,6-bisphosphate (relation type not given).
  ptsP activates ptsO by phosphorylation.
  ptsO activates ptsN by phosphorylation.
  Nitrogen is linked to ptsN (relation type not given).

[Genes]
  fruB (PPUBIRD1_0838): FruB [K23993; EC 2.7.3.9, 2.7.1.202]
  PPUBIRD1_0840: PTS system, fructose subfamily, IIC subunit [K02770; EC 2.7.1.202]
  fruK (PPUBIRD1_0839): FruK [K00882; EC 2.7.1.56]
  ptsP (PPUBIRD1_4936): PtsP [K08484; EC 2.7.3.9]
  ptsO (PPUBIRD1_1001): PtsO [K08485]
  ptsN (PPUBIRD1_1003): PtsN [K02806; EC 2.7.1.-]
